Fatty acid biosynthesis in Rickettsia heilongjiangensis (strain ATCC VR-1524 / 054)
Subsystem of Path2Models BMID000000141438, a genome-scale metabolic model of Rickettsia heilongjiangensis (strain ATCC VR-1524 / 054). It holds 43 reactions and 7 genes.
The model assigns no subsystems; reactions are grouped by the KEGG pathway of their KEGG reaction, so a group may be only a fragment of its pathway. Arrows are two-way because the pipeline did not curate directions.

reaction | equation | compartment | EC | gene rule | PMID
R07765 | H(+) + NADH(2-) + (2E)-Octadecenoyl-[acp] <-> Octadecanoyl-[acyl-carrier protein] + NAD(+) | intracellular | 1.3.1.93 | Rh054_02835 | -
Acyl-[acyl-carrier-protein],hydrogen-donor:oxygen oxidoreductase | Oleoyl-[acyl-carrier protein] + 2 H2O + an oxidized electron acceptor <-> Octadecanoyl-[acyl-carrier protein] + AH2 + dioxygen | intracellular | 1.14.19.2 | Rh054_00375 | -
Hexadecanoyl-[acyl-carrier protein]:malonyl-CoA C-acyltransferase(decarboxylating, oxoacyl- and enoyl-reducing) | H(+) + NADH(2-) + trans-Hexadec-2-enoyl-[acp] <-> NAD(+) + palmitoyl-[acyl-carrier protein] | intracellular | 1.3.1.9, 2.3.1.86 | Rh054_02835 | -
R07762 | CO(2) + 3-Oxostearoyl-[acp] + holo-[acyl-carrier protein] <-> carboxyacetyl-[acyl-carrier protein] + palmitoyl-[acyl-carrier protein] | intracellular | 2.3.1.179, 2.3.1.199, 2.3.1.41 | Rh054_06475 | -
Hexadecanoyl-[acyl-carrier protein:malonyl-CoA C-acyltransferase(decarboxylating, oxoacyl- and enoyl-reducing and thioester-hydrolysing) | H(+) + trans-Hexadec-2-enoyl-[acp] + NADPH <-> NADP(+) + palmitoyl-[acyl-carrier protein] | intracellular | 1.3.1.10, 2.3.1.85 | Rh054_02835 | -
R07763 | H(+) + 3-Oxostearoyl-[acp] + NADPH <-> 3-Hydroxyoctadecanoyl-[acp] + NADP(+) | intracellular | 1.1.1.100 | Rh054_06465 | -
R07764 | H2O + (2E)-Octadecenoyl-[acp] <-> 3-Hydroxyoctadecanoyl-[acp] | intracellular | 4.2.1.134 | Rh054_00040 | -
(3R)-3-Hydroxypalmitoyl-[acyl-carrier-protein]:NADP+ oxidoreductase | H(+) + 3-oxopalmitoyl-[acyl-carrier protein] + NADPH <-> (3R)-3-Hydroxypalmitoyl-[acyl-carrier protein] + NADP(+) | intracellular | 1.1.1.100, 2.3.1.85, 2.3.1.86 | Rh054_06465 | -
(3R)-3-Hydroxypalmitoyl-[acyl-carrier-protein] hydro-lyase | H2O + trans-Hexadec-2-enoyl-[acp] <-> (3R)-3-Hydroxypalmitoyl-[acyl-carrier protein] | intracellular | 2.3.1.85, 2.3.1.86, 4.2.1.59, 4.2.1.61 | Rh054_00040 | -
(3R)-3-Hydroxytetradecanoyl-[acyl-carrier-protein]:NADP+ oxidoreductase | H(+) + 3-Oxotetradecanoyl-[acp] + NADPH <-> (3R)-3-Hydroxytetradecanoyl-[acyl-carrier protein] + NADP(+) | intracellular | 1.1.1.100, 2.3.1.85, 2.3.1.86 | Rh054_06465 | -
(3R)-3-Hydroxypalmitoyl-[acyl-carrier-protein] hydro-lyase | H2O + trans-Tetradec-2-enoyl-[acp] <-> (3R)-3-Hydroxytetradecanoyl-[acyl-carrier protein] | intracellular | 2.3.1.85, 2.3.1.86, 4.2.1.59, 4.2.1.61 | Rh054_00040 | -
(3R)-3-Hydroxydodecanoyl-[acyl-carrier-protein]:NADP+ oxidoreductase | H(+) + 3-Oxododecanoyl-[acp] + NADPH <-> (R)-3-Hydroxydodecanoyl-[acp] + NADP(+) | intracellular | 1.1.1.100, 2.3.1.85, 2.3.1.86 | Rh054_06465 | -
(3R)-3-Hydroxybutanoyl-[acyl-carrier-protein] hydro-lyase | H2O + trans-Dodec-2-enoyl-[acp] <-> (R)-3-Hydroxydodecanoyl-[acp] | intracellular | 2.3.1.85, 2.3.1.86, 4.2.1.58, 4.2.1.59, 4.2.1.60, 4.2.1.61 | Rh054_00040 | -
(3R)-3-Hydroxydecanoyl-[acyl-carrier-protein]:NADP+ oxidoreductase | H(+) + 3-Oxodecanoyl-[acp] + NADPH <-> (3R)-3-Hydroxydecanoyl-[acyl-carrier protein] + NADP(+) | intracellular | 1.1.1.100, 2.3.1.85, 2.3.1.86 | Rh054_06465 | -
(3R)-3-Hydroxybutanoyl-[acyl-carrier-protein] hydro-lyase | H2O + trans-Dec-2-enoyl-[acp] <-> (3R)-3-Hydroxydecanoyl-[acyl-carrier protein] | intracellular | 2.3.1.85, 2.3.1.86, 4.2.1.58, 4.2.1.59, 4.2.1.60, 4.2.1.61 | Rh054_00040 | -
(3R)-3-Hydroxyoctanoyl-[acyl-carrier-protein]:NADP+ oxidoreductase | H(+) + 3-Oxooctanoyl-[acp] + NADPH <-> (3R)-3-Hydroxyoctanoyl-[acyl-carrier protein] + NADP(+) | intracellular | 1.1.1.100, 2.3.1.85, 2.3.1.86 | Rh054_06465 | -
(3R)-3-Hydroxybutanoyl-[acyl-carrier-protein] hydro-lyase | H2O + trans-Oct-2-enoyl-[acp] <-> (3R)-3-Hydroxyoctanoyl-[acyl-carrier protein] | intracellular | 2.3.1.85, 2.3.1.86, 4.2.1.58, 4.2.1.59, 4.2.1.61 | Rh054_00040 | -
(3R)-3-Hydroxyhexanoyl-[acyl-carrier-protein]:NADP+ oxidoreductase | H(+) + 3-Oxohexanoyl-[acp] + NADPH <-> (R)-3-Hydroxyhexanoyl-[acp] + NADP(+) | intracellular | 1.1.1.100, 2.3.1.85, 2.3.1.86 | Rh054_06465 | -
(3R)-3-Hydroxybutanoyl-[acyl-carrier-protein] hydro-lyase | H2O + trans-Hex-2-enoyl-[acp] <-> (R)-3-Hydroxyhexanoyl-[acp] | intracellular | 2.3.1.85, 2.3.1.86, 4.2.1.58, 4.2.1.59 | Rh054_00040 | -
(3R)-3-Hydroxybutanoyl-[acyl-carrier protein]:NADP+ oxidoreductase | H(+) + acetoacetyl-[acyl-carrier protein] + NADPH <-> NADP(+) + (3R)-3-Hydroxybutanoyl-[acyl-carrier protein] | intracellular | 1.1.1.100, 2.3.1.85, 2.3.1.86 | Rh054_06465 | -
(3R)-3-Hydroxybutanoyl-[acyl-carrier-protein] hydro-lyase | H2O + But-2-enoyl-[acyl-carrier protein] <-> (3R)-3-Hydroxybutanoyl-[acyl-carrier protein] | intracellular | 4.2.1.58, 4.2.1.59 | Rh054_00040 | -
Tetradecanoyl-[acyl-carrier protein]:malonyl-CoA C-acyltransferase(decarboxylating, oxoacyl- and enoyl-reducing and thioester-hydrolysing) | H(+) + trans-Tetradec-2-enoyl-[acp] + NADPH <-> NADP(+) + myristoyl-[acyl-carrier protein] | intracellular | 1.3.1.10, 2.3.1.85 | Rh054_02835 | -
Tetradecanoyl-[acyl-carrier protein]:malonyl-[acyl-carrier-protein] C-acyltransferase (decarboxylating) | CO(2) + 3-oxopalmitoyl-[acyl-carrier protein] + holo-[acyl-carrier protein] <-> carboxyacetyl-[acyl-carrier protein] + myristoyl-[acyl-carrier protein] | intracellular | 2.3.1.179, 2.3.1.180, 2.3.1.41, 2.3.1.85, 2.3.1.86 | Rh054_06475 | -
Acyl-[acyl-carrier-protein]:malonyl-[acyl-carrier-protein] C-acyltransferase (decarboxylating) | acetyl-[acyl-carrier protein] + carboxyacetyl-[acyl-carrier protein] <-> acetoacetyl-[acyl-carrier protein] + CO(2) + holo-[acyl-carrier protein] | intracellular | 2.3.1.179, 2.3.1.180, 2.3.1.41, 2.3.1.85, 2.3.1.86 | Rh054_06540 or Rh054_06475 | -
acetyl-CoA:[acyl-carrier-protein] S-acetyltransferase | CoA + acetyl-[acyl-carrier protein] <-> acetyl-CoA(4-) + holo-[acyl-carrier protein] | intracellular | 2.3.1.179, 2.3.1.180, 2.3.1.38, 2.3.1.41, 2.3.1.85, 2.3.1.86 | Rh054_06540 | -
dodecanoyl-[acyl-carrier-protein]:malonyl-[acyl-carrier-protein] C-acyltransferase (decarboxylating) | CO(2) + 3-Oxotetradecanoyl-[acp] + holo-[acyl-carrier protein] <-> carboxyacetyl-[acyl-carrier protein] + a dodecanoyl-[acp] | intracellular | 2.3.1.179, 2.3.1.180, 2.3.1.41, 2.3.1.85, 2.3.1.86 | Rh054_06475 | -
Dodecanoyl-[acyl-carrier protein]:malonyl-CoA C-acyltransferase(decarboxylating, oxoacyl- and enoyl-reducing) | H(+) + NADH(2-) + trans-Dodec-2-enoyl-[acp] <-> a dodecanoyl-[acp] + NAD(+) | intracellular | 1.3.1.9, 2.3.1.86 | Rh054_02835 | -
Dodecanoyl-[acyl-carrier protein]: malonyl-CoA C-acyltransferase(decarboxylating, oxoacyl- and enoyl-reducing and thioester-hydrolysing) | H(+) + trans-Dodec-2-enoyl-[acp] + NADPH <-> NADP(+) + a dodecanoyl-[acp] | intracellular | 1.3.1.10, 2.3.1.85 | Rh054_02835 | -
Dodecanoyl-[acyl-carrier-protein] hydrolase | H2O + a dodecanoyl-[acp] <-> H(+) + laurate + holo-[acyl-carrier protein] | intracellular | 3.1.2.14, 3.1.2.21 | - | -
Decanoyl-[acyl-carrier protein]:malonyl-[acyl-carrier-protein] C-acyltransferase (decarboxylating) | CO(2) + 3-Oxododecanoyl-[acp] + holo-[acyl-carrier protein] <-> decanoyl-[acyl-carrier protein] + carboxyacetyl-[acyl-carrier protein] | intracellular | 2.3.1.179, 2.3.1.180, 2.3.1.41, 2.3.1.85, 2.3.1.86 | Rh054_06475 | -
Decanoyl-[acyl-carrier protein]:malonyl-CoA C-acyltransferase(decarboxylating, oxoacyl- and enoyl-reducing) | H(+) + NADH(2-) + trans-Dec-2-enoyl-[acp] <-> decanoyl-[acyl-carrier protein] + NAD(+) | intracellular | 1.3.1.9, 2.3.1.86 | Rh054_02835 | -
Decanoyl-[acyl-carrier protein]:malonyl-CoA C-acyltransferase(decarboxylating, oxoacyl- and enoyl-reducing and thioester-hydrolysing) | H(+) + trans-Dec-2-enoyl-[acp] + NADPH <-> decanoyl-[acyl-carrier protein] + NADP(+) | intracellular | 1.3.1.10, 2.3.1.85 | Rh054_02835 | -
Octanoyl-[acyl-carrier protein]:malonyl-CoA C-acyltransferase(decarboxylating, oxoacyl- and enoyl-reducing and thioester-hydrolysing) | H(+) + trans-Oct-2-enoyl-[acp] + NADPH <-> NADP(+) + octanoyl-[acyl-carrier protein] | intracellular | 1.3.1.10, 2.3.1.85 | Rh054_02835 | -
Hexanoyl-[acyl-carrier protein]:oxoacyl- and enoyl-reducing and thioester-hydrolysing) | H(+) + trans-Hex-2-enoyl-[acp] + NADPH <-> Hexanoyl-[acp] + NADP(+) | intracellular | 1.3.1.10, 2.3.1.85 | Rh054_02835 | -
hexanoyl-[acyl-carrier protein]:malonyl-[acyl-carrier-protein] C-acyltransferase (decarboxylating) | CO(2) + 3-Oxooctanoyl-[acp] + holo-[acyl-carrier protein] <-> carboxyacetyl-[acyl-carrier protein] + Hexanoyl-[acp] | intracellular | 2.3.1.179, 2.3.1.180, 2.3.1.41, 2.3.1.85, 2.3.1.86 | Rh054_06475 | -
Hexanoyl-[acyl-carrier protein]:malonyl-CoA C-acyltransferase(decarboxylating, oxoacyl- and enoyl-reducing) | H(+) + NADH(2-) + trans-Hex-2-enoyl-[acp] <-> Hexanoyl-[acp] + NAD(+) | intracellular | 1.3.1.9, 2.3.1.86 | Rh054_02835 | -
Tetradecanoyl-[acyl-carrier protein]:malonyl-CoA C-acyltransferase(decarboxylating, oxoacyl- and enoyl-reducing) | H(+) + NADH(2-) + trans-Tetradec-2-enoyl-[acp] <-> myristoyl-[acyl-carrier protein] + NAD(+) | intracellular | 1.3.1.9, 2.3.1.86 | Rh054_02835 | -
Octanoyl-[acyl-carrier protein]:malonyl-CoA C-acyltransferase(decarboxylating, oxoacyl- and enoyl-reducing) | H(+) + NADH(2-) + trans-Oct-2-enoyl-[acp] <-> NAD(+) + octanoyl-[acyl-carrier protein] | intracellular | 1.3.1.9, 2.3.1.86 | Rh054_02835 | -
Butyryl-[acyl-carrier protein]:malonyl-CoA C-acyltransferase(decarboxylating, oxoacyl- and enoyl-reducing) | H(+) + NADH(2-) + But-2-enoyl-[acyl-carrier protein] <-> Butyryl-[acp] + NAD(+) | intracellular | 1.3.1.9, 2.3.1.86 | Rh054_02835 | -
butyryl-[acyl-carrier protein]:malonyl-[acyl-carrier-protein] C-acyltransferase (decarboxylating) | CO(2) + 3-Oxohexanoyl-[acp] + holo-[acyl-carrier protein] <-> carboxyacetyl-[acyl-carrier protein] + Butyryl-[acp] | intracellular | 2.3.1.179, 2.3.1.180, 2.3.1.41, 2.3.1.85, 2.3.1.86 | Rh054_06475 | -
Butyryl-[acyl-carrier protein]:malonyl-CoA C-acyltransferase(decarboxylating, oxoacyl- and enoyl-reducing and thioester-hydrolysing) | H(+) + But-2-enoyl-[acyl-carrier protein] + NADPH <-> Butyryl-[acp] + NADP(+) | intracellular | 1.3.1.10 | Rh054_02835 | -
Octanoyl-[acyl-carrier protein]:malonyl-[acyl-carrier-protein] C-acyltransferase (decarboxylating) | CO(2) + 3-Oxodecanoyl-[acp] + holo-[acyl-carrier protein] <-> carboxyacetyl-[acyl-carrier protein] + octanoyl-[acyl-carrier protein] | intracellular | 2.3.1.179, 2.3.1.180, 2.3.1.41, 2.3.1.85, 2.3.1.86 | Rh054_06475 | -
Malonyl-CoA:[acyl-carrier-protein] S-malonyltransferase | CoA + carboxyacetyl-[acyl-carrier protein] <-> malonyl-CoA(5-) + holo-[acyl-carrier protein] | intracellular | 2.3.1.0, 2.3.1.39, 2.3.1.85, 2.3.1.86 | Rh054_06165 | -

Genes: Rh054_02835, Rh054_00040, Rh054_06475, Rh054_06465, Rh054_06540, Rh054_06165, Rh054_00375